# Mycolic acid biosynthesis - Streptococcus pneumoniae AP200 (serotype 11A)
KEGG pathway snp00074
Organism: Streptococcus pneumoniae AP200 (serotype 11A) (Prokaryotes > Bacteria > Bacilli > Streptococcus)
Derived from the reference map by orthology, which does not show that the pathway is active here.
Class: Metabolism > Lipid metabolism

[Reactions]
- Malonyl-CoA + Acyl-carrier protein => Malonyl-[acyl-carrier protein]. Malonyl-CoA + Acyl-carrier protein <=> CoA + Malonyl-[acyl-carrier protein] (R01626, EC 2.3.1.39). Catalysed by [acyl-carrier-protein] S-malonyltransferase: SPAP_0438.
- Apo-[acyl-carrier protein] => Acyl-carrier protein. CoA + Apo-[acyl-carrier protein] <=> Adenosine 3',5'-bisphosphate + Acyl-carrier protein (R01625, EC 2.7.8.7). Catalysed by holo-[acyl-carrier protein] synthase: SPAP_1706.

[Other genes on the map]
- SPAP_0089: Acyl carrier protein [K02078]
- SPAP_0436: Acyl carrier protein [K02078]
